Lysine biosynthesis in an organism or community that the file does not name
Subsystem of Escherichia_27 (cgj-tang/MAMBO_MCMC_run), a genome-scale metabolic model of an organism or community that the file does not name. It holds 9 reactions and 8 genes.
The model file names no subsystems; reactions are grouped by the subsystem or pathway that their identifiers have in BiGG, VMH, KEGG or MetaCyc, so a group may be only a fragment of its pathway.

reaction | equation | compartment | EC | gene rule | PMID
rxn01973_c0: N-Succinyl-LL-2,6-diaminoheptanedioate amidohydrolase | H2O + N-Succinyl-L-2,6-diaminopimelate <-> Succinate + LL-2,6-Diaminopimelate | cytosol_0 | 3.5.1.18 | kb|g.3210.peg.1104 | -
rxn01974_c0: LL-2,6-Diaminoheptanedioate 2-epimerase | LL-2,6-Diaminopimelate <-> meso-2,6-Diaminopimelate | cytosol_0 | 5.1.1.7 | kb|g.3210.peg.1773 | -
rxn02011_c0: UDP-N-acetylmuramoyl-L-alanyl-D-glutamate:meso-2,6- | ATP + meso-2,6-Diaminopimelate + UDP-N-acetylmuramoyl-L-alanyl-D-glutamate -> ADP + Phosphate + H+ + UDP-N-acetylmuramoyl-L-alanyl-D-gamma-glutamyl-meso-2-6-diaminopimelate | cytosol_0 | 6.3.2.13 | kb|g.3210.peg.3578 | -
rxn03164_c0: UDP-N-acetylmuramoyl-L-alanyl-D-glutamyl-meso-2,6- | ATP + Ala-Ala + UDP-N-acetylmuramoyl-L-alanyl-D-gamma-glutamyl-meso-2-6-diaminopimelate -> ADP + Phosphate + H+ + UDP-N-acetylmuramoyl-L-alanyl-D-glutamyl-6-carboxy-L-lysyl-D-alanyl- D-alanine | cytosol_0 | 6.3.2.10, 6.3.2.15 | kb|g.3210.peg.3435 | -
rxn00313_c0: meso-2,6-Diaminoheptanedioate carboxy-lyase | H+ + meso-2,6-Diaminopimelate <-> CO2 + L-Lysine | cytosol_0 | 4.1.1.20 | kb|g.3210.peg.2640 | -
rxn03087_c0: N-Succinyl-L-2,6-diaminoheptanedioate:2-ocoglytarate | 2-Oxoglutarate + N-Succinyl-L-2,6-diaminopimelate <-> L-Glutamate + N-Succinyl-L-2-amino-6-oxopimelate | cytosol_0 | 2.6.1.17 | kb|g.3210.peg.2965 | -
rxn03031_c0: Succinyl-CoA:2,3,4,5-tetrahydropyridine-2,6-dicarboxylate | CoA + N-Succinyl-L-2-amino-6-oxopimelate -> H2O + Succinyl-CoA + tetrahydrodipicolinate | cytosol_0 | 2.3.1.117 | kb|g.3210.peg.3424 | -
rxn02929_c0: 2,3,4,5-Tetrahydrodipicolinate:NADP+ oxidoreductase | NADP + tetrahydrodipicolinate <-> NADPH + H+ + Dihydrodipicolinate | cytosol_0 | 1.3.1.26 | kb|g.3210.peg.225 | -
rxn03012_c0: rxn03012 | L-2-Amino-6-oxopimelate -> H2O + H+ + tetrahydrodipicolinate | cytosol_0 | 3.5.99.- | unknown gene | -